Path2Models BMID000000140524: Glycosphingolipid biosynthesis - ganglio series
Organism: Chitinophaga pinensis (strain ATCC 43595 / DSM 2588 / NCIB 11800 / UQM 2034)
2 reactions and 5 genes.
The model assigns no subsystems; reactions are grouped by the KEGG pathway of their KEGG reaction, so a group may be only a fragment of its pathway. Arrows are two-way because the pipeline did not curate directions.

1. (N-Acetylneuraminyl)-galactosylglucosylceramide N-acetylgalactosaminyltransferase, EC 2.4.1.165, 2.4.1.92
   H(+) + UDP + beta-D-GalNAc-(1->4)-[alpha-Neu5Ac-(2->3)]-beta-D-Gal-(1->4)-beta-D-Glc-(1<->1')-Cer ⇌ UDP-N-acetyl-alpha-D-galactosamine + alpha-N-acetylneuraminyl-(2->3)-alpha-D-galactosyl-(1->4)-beta-D-glucosyl-(1<->1)-ceramide  (intracellular)
   Genes: Cpin_1487 or Cpin_1798 or Cpin_1915 or Cpin_4994 or Cpin_5260

2. N-Acetyl-D-galactosaminyl-(N-acetylneuraminyl)-D-galactosyl-D- glucosylceramide N-acetylhexosaminohydrolase, EC 3.2.1.52
   H2O + beta-D-GalNAc-(1->4)-[alpha-Neu5Ac-(2->3)]-beta-D-Gal-(1->4)-beta-D-Glc-(1<->1')-Cer ⇌ N-acetyl-D-galactosamine + alpha-N-acetylneuraminyl-(2->3)-alpha-D-galactosyl-(1->4)-beta-D-glucosyl-(1<->1)-ceramide  (intracellular)
   Genes: Cpin_1487 or Cpin_1798 or Cpin_1915 or Cpin_4994 or Cpin_5260

Genes: Cpin_1487, Cpin_1798, Cpin_1915, Cpin_4994, Cpin_5260